1 2 Propanediol Catabolism in Salmonella enterica subsp. enterica serovar Typhimurium str. LT2
Subsystem of salmonella_gem (brianjamesschmidt/gim3e), a genome-scale metabolic model of Salmonella enterica subsp. enterica serovar Typhimurium str. LT2. It holds 4 reactions and 7 genes.

1. R Propane 1 2 diol dehydratase (12PPDRDH)
   R-Propane-1-2-diol => H2O + Propanal  (cytoplasm)
   Genes: pduC [STM2040] and pduD [STM2041] and pduE [STM2042] and pduG [STM2043] and pduH [STM2044]

2. alcohol dehydrogenase Propanal (ALCDPPAL)
   Nicotinamide-adenine-dinucleotide--reduced + Propanal + H <=> Nicotinamide-adenine-dinucleotide + 1-Propanol  (cytoplasm)
   Genes: pduQ [STM2052]

3. CoA dependent Propanal dehydrogenase (COAPPALDH)
   Propanal + Coenzyme-A + Nicotinamide-adenine-dinucleotide <=> Nicotinamide-adenine-dinucleotide--reduced + Propanoyl-CoA + H  (cytoplasm)
   Genes: pduP [STM2051]

4. S Propane 1 2 diol dehydratase (12PPDSDH)
   S-Propane-1-2-diol => H2O + Propanal  (cytoplasm)
   Genes: pduC [STM2040] and pduD [STM2041] and pduE [STM2042] and pduG [STM2043] and pduH [STM2044]